One subsystem of filtered-Reactions.tbl (DriesClose/Validation-PaRMMoSaHN), a genome-scale metabolic model of an organism or community that the file does not name: 24 reactions and 3 genes.

- CoA + 3-Oxoadipyl-CoA => Acetyl-CoA + Succinyl-CoA in the cytosol. Succinyl-CoA:acetyl-CoA C-acyltransferase (EC 2.3.1.9, 2.3.1.16), encoded by BCPNCO_14705 or BCPNCO_19510.
- Acetyl-CoA + Propionyl-CoA <=> CoA + 2-Methylacetoacetyl-CoA in the cytosol. acetyl-CoA:propanoyl-CoA 2-C-acetyltransferase (EC 2.3.1.9, 2.3.1.16), encoded by BCPNCO_14705 or BCPNCO_19510.
- Acetyl-CoA + Butyryl-CoA <=> CoA + 3-Oxohexanoyl-CoA in the cytosol. butanoyl-CoA:acetyl-CoA C-butanoyltransferase (EC 2.3.1.9, 2.3.1.16), encoded by BCPNCO_14705 or BCPNCO_19510.
- Acetyl-CoA + Octanoyl-CoA <=> CoA + 3-Oxodecanoyl-CoA in the cytosol. Octanoyl-CoA:acetyl-CoA C-acyltransferase (EC 2.3.1.9, 2.3.1.16), encoded by BCPNCO_14705 or BCPNCO_19510.
- Acetyl-CoA + Myristoyl-CoA <=> CoA + 3-Oxopalmitoyl-CoA in the cytosol. myristoyl-CoA:acetylCoA C-myristoyltransferase (EC 2.3.1.9, 2.3.1.16), encoded by BCPNCO_14705 or BCPNCO_19510.
- Acetyl-CoA + Decanoyl-CoA <=> CoA + 3-Oxododecanoyl-CoA in the cytosol. Decanoyl-CoA:acetyl-CoA C-acyltransferase (EC 2.3.1.9, 2.3.1.16), encoded by BCPNCO_14705 or BCPNCO_19510.
- Acetyl-CoA + Hexanoyl-CoA <=> CoA + 3-Oxooctanoyl-CoA in the cytosol. Hexanoyl-CoA:acetyl-CoA C-acyltransferase (EC 2.3.1.9, 2.3.1.16), encoded by BCPNCO_14705 or BCPNCO_19510.
- CoA + Benzoyl acetyl-CoA <=> H+ + Acetyl-CoA + Benzoyl-CoA in the cytosol. rxn03796 (EC 2.3.1.9, 2.3.1.16), encoded by BCPNCO_14705 or BCPNCO_19510.
- Acetyl-CoA + Acyl-CoA <=> CoA + 3-Oxoacyl-CoA in the cytosol. Acyl-CoA:acetyl-CoA C-acyltransferase (EC 2.3.1.9, 2.3.1.16), encoded by BCPNCO_14705 or BCPNCO_19510.
- Acetyl-CoA + Lauroyl-CoA <=> CoA + 3-Oxotetradecanoyl-CoA in the cytosol. Lauroyl-CoA:acetyl-CoA C-acyltransferase (EC 2.3.1.9, 2.3.1.16), encoded by BCPNCO_14705 or BCPNCO_19510.
- Acetyl-CoA + OPC6-CoA <=> CoA + 3-Oxo-OPC8-CoA in the cytosol. rxn07681 (EC 2.3.1.9, 2.3.1.16), encoded by BCPNCO_14705 or BCPNCO_19510.
- Acetyl-CoA + OPC4-CoA <=> CoA + 3-Oxo-OPC6-CoA in the cytosol. rxn07685 (EC 2.3.1.9, 2.3.1.16), encoded by BCPNCO_14705 or BCPNCO_19510.
- Acetyl-CoA + (+)-7-Isojasmonic acid CoA <=> CoA + 3-Oxo-OPC4-CoA in the cytosol. rxn07689 (EC 2.3.1.9, 2.3.1.16), encoded by BCPNCO_14705 or BCPNCO_19510.
- Acetyl-CoA + (4Z,7Z,10Z,13Z,16Z,19Z)-Docosahexaenoyl-CoA <=> CoA + (6Z,9Z,12Z,15Z,18Z,21Z)-3-Oxotetracosahexa-6,9,12,15,18,21-enoyl-CoA in the cytosol. rxn07727 (EC 2.3.1.9, 2.3.1.16), encoded by BCPNCO_14705 or BCPNCO_19510.
- Acetyl-CoA + (4Z,7Z,10Z,13Z,16Z)-Docosapentaenoyl-CoA <=> CoA + (6Z,9Z,12Z,15Z,18Z)-3-Oxotetracosapenta-6,9,12,15,18-enoyl-CoA in the cytosol. rxn07743 (EC 2.3.1.9, 2.3.1.16), encoded by BCPNCO_14705 or BCPNCO_19510.
- CoA + 7-Methyl-3-oxo-6-octenoyl-CoA <=> Acetyl-CoA + 5-Methylhex-4-enoyl-CoA in the cytosol. 7-methyl-3-oxo-6-octenoyl-CoA:acetyl-CoA C-acyltransferase (EC 2.3.1.9, 2.3.1.16), encoded by BCPNCO_14705 or BCPNCO_19510.
- CoA + 5-Methyl-3-oxo-4-hexenoyl-CoA <=> H+ + Acetyl-CoA + Dimethylacryloyl-CoA in the cytosol. 3-methylcrotonyl-CoA:acetyl-CoA C-acyltransferase (EC 2.3.1.9, 2.3.1.16), encoded by BCPNCO_14705 or BCPNCO_19510.
- CoA + 3alpha,7alpha-Dihydroxy-5beta-24-oxocholestanoyl-CoA => Propionyl-CoA + Chenodeoxyglycocholoyl-CoA in the cytosol. acetyl-CoA C-acyltransferase, putative / 3-ketoacyl-CoA thiolase, putative (EC 2.3.1.9, 2.3.1.16), encoded by BCPNCO_14705 or BCPNCO_19510.
- CoA + 3-Oxostearoyl-CoA => H+ + Acetyl-CoA + Palmitoyl-CoA in the cytosol. 3-ketoacyl-CoA thiolase (EC 2.3.1.9, 2.3.1.16), encoded by BCPNCO_14705 or BCPNCO_19510.
- O2 + Palmitoyl-CoA => H2O2 + (2E)-Hexadecenoyl-CoA in the cytosol. acyl-CoA oxidase (hexadecanoyl-CoA), peroxisomal (EC 1.3.3.6), encoded by BCPNCO_18270.
- H+ + O2 + strcoa => H2O2 + (2E)-Octadecenoyl-CoA in the cytosol. acyl-CoA oxidase (octadecanoyl-CoA), peroxisomal (EC 1.3.3.6), encoded by BCPNCO_18270.
- O2 + Myristoyl-CoA => H2O2 + (2E)-Tetradecenoyl-CoA in the cytosol. acyl-CoA oxidase (EC 1.3.3.6), encoded by BCPNCO_18270.
- O2 + Lauroyl-CoA => H2O2 + (2E)-Dodecenoyl-CoA in the cytosol. acyl-CoA oxidase (dodecanoyl-CoA), peroxisomal (EC 1.3.3.6), encoded by BCPNCO_18270.
- O2 + Decanoyl-CoA => H2O2 + (2E)-Decenoyl-CoA in the cytosol. acyl-CoA oxidase (decanoyl-CoA), peroxisomal (EC 1.3.3.6), encoded by BCPNCO_18270.

Subsystem: docosahexaenoate biosynthesis III (6-desaturase, mammals)